avenanthramide biosynthesis in an organism or community that the file does not name
Subsystem of C_beijerinckii_13821 (DriesClose/Validation-PaRMMoSaHN), a genome-scale metabolic model of an organism or community that the file does not name. It holds 3 reactions and 2 genes.

1. S-Adenosyl-L-methionine:caffeoyl-CoA 3-O-methyltransferase, EC 2.1.1.104
   S-Adenosyl-L-methionine + Caffeoyl-CoA <-> H+ + S-Adenosyl-homocysteine + Feruloyl-CoA  (cytosol)
   Genes: EGBHEG_19225

2. S-adenosyl-L-methionine:caffeoyl-CoA 3-O-methyltransferase, EC 2.1.1.104
   S-Adenosyl-L-methionine + 5-Hydroxyferuloyl-CoA <-> 2 H+ + S-Adenosyl-homocysteine + Sinapoyl-CoA  (cytosol)
   Genes: EGBHEG_19225

3. Ferulate:CoA ligase (AMP-forming), EC 6.2.1.34
   ATP + CoA + Ferulate -> PPi + H+ + AMP + Feruloyl-CoA  (cytosol)
   Genes: EGBHEG_01720

Genes: EGBHEG_19225, EGBHEG_01720